SRR9222294.asm1 (Gibbons-Lab/2021_microbiome_course_data): Alternate Carbon and Nitrogen source, Dipeptide Metabolism
Organism: an organism or community that the file does not name
13 reactions and 1 gene.
The model file names no subsystems; reactions are grouped by the subsystem or pathway that their identifiers have in BiGG, VMH, KEGG or MetaCyc, so a group may be only a fragment of its pathway.

1. Aminopeptidase  Ala His
   L alaninylhistidine + H2O => L-Alanine + L-Histidine  (cytosol)
   Genes: k79_51_41

2. Aminopeptidase  Ala Leu
   L alaninylleucine + H2O => L-Alanine + L-Leucine  (cytosol)
   Genes: k79_51_41

3. Hydrolysis of Leucylleucine in the small intestine for cellular uptake, EC 3.4.13
   H2O + Leucylleucine <=> 2 L-Leucine  (cytosol)
   Genes: k79_51_41
   MetaNetX MNXR101050

4. Aminopeptidase  Ala Thr
   L alaninylthreonine + H2O => L-Alanine + L-Threonine  (cytosol)
   Genes: k79_51_41

5. Aminopeptidase  Ala Trp
   L alaninyltryptophan + H2O => L-Alanine + L-Tryptophan  (cytosol)
   Genes: k79_51_41

6. Aminopeptidase  Gly Gln
   L glycinylglutamine + H2O => L-Glutamine + Glycine  (cytosol)
   Genes: k79_51_41

7. Aminopeptidase  Gly Glu
   L glycinylglutamate + H2O => L-Glutamate + Glycine  (cytosol)
   Genes: k79_51_41

8. Aminopeptidase  Gly Met
   L Glycinylmethionine + H2O => Glycine + L-Methionine  (cytosol)
   Genes: k79_51_41

9. Aminopeptidase  Gly Ser
   L glycinylserine + H2O => Glycine + L-Serine  (cytosol)
   Genes: k79_51_41

10. Aminopeptidase  His Gly
   H2O + L histidinylglycine => Glycine + L-Histidine  (cytosol)
   Genes: k79_51_41

11. Aminopeptidase  His His
   H2O + L histidinylhistidine => 2 L-Histidine  (cytosol)
   Genes: k79_51_41

12. Hydrolysis of glycylycine for uptake
   Glycylglycine + H2O => 2 Glycine  (cytosol)
   Genes: k79_51_41
   MetaNetX MNXR100345

13. Hydrolysis of glycylphenylalanine, EC 3.4.11.2
   Glycylphenylalanine + H2O => Glycine + L-Phenylalanine  (cytosol)
   Genes: k79_51_41
   MetaNetX MNXR143145